Pathway: Sulfur relay system - Marinobacter sp. Arc7-DN-1
KEGG pathway mara04122
Organism: Marinobacter sp. Arc7-DN-1 (Prokaryotes > Bacteria > other Gammaproteobacteria > Marinobacter)
The steps and any description are KEGG's general ones. This genome's genes are matched to them by orthology.
Class: Genetic Information Processing > Folding, sorting and degradation

## Interactions and regulation (reference wiring, genes placed by orthology)
D0851_00785 [iscS] activates D0851_11880 [TST].
D0851_00785 [iscS] activates tusA/D0851_03375 [tusA]/D0851_14450 [tusA].
tusA/D0851_03375 [tusA]/D0851_14450 [tusA] activates tusD.
tusD activates D0851_02445 [tusC] and tusE.
tusE activates mnmA by binding.
D0851_14835 [moaD] binds D0851_17325 [moeB].
D0851_14835 [moaD] activates D0851_14830 [MOCS2B].
D0851_00785 [iscS] activates D0851_17325 [moeB].
dsrH activates D0851_02445 [tusC].
D0851_00785 [iscS] activates thiI.

## Genes
D0851_00785: IscS subfamily cysteine desulfurase [K04487; EC 2.8.1.7]
D0851_11880: DUF547 domain-containing protein [K01011; EC 2.8.1.1, 2.8.1.2]
D0851_03375: sulfurtransferase TusA family protein [K04085; EC 2.8.1.-]
tusA (D0851_03795): sulfurtransferase TusA [K04085; EC 2.8.1.-]
D0851_14450: sulfurtransferase TusA family protein [K04085; EC 2.8.1.-]
dsrH (D0851_02450): sulfurtransferase complex subunit TusB [K07237]
D0851_02445: sulfur reduction protein DsrE [K07236]
tusD (D0851_02440): sulfurtransferase complex subunit TusD [K07235; EC 2.8.1.-]
tusE (D0851_02455): TusE/DsrC/DsvC family sulfur relay protein [K11179; EC 2.8.1.-]
mnmA (D0851_03710): tRNA 2-thiouridine(34) synthase MnmA [K00566; EC 2.8.1.13]
D0851_14830: molybdenum cofactor biosynthesis protein MoaE [K03635; EC 2.8.1.12]
moaA (D0851_08080): GTP 3',8-cyclase MoaA [K03639; EC 4.1.99.22]
D0851_14835: MoaD/ThiS family protein [K03636]
D0851_17325: molybdopterin-synthase adenylyltransferase MoeB [K21029; EC 2.7.7.80]
moaC (D0851_16700): cyclic pyranopterin monophosphate synthase MoaC [K03637; EC 4.6.1.17]
moaB (D0851_14845): molybdenum cofactor biosynthesis protein B [K03638; EC 2.7.7.75]
thiI (D0851_11060): tRNA 4-thiouridine(8) synthase ThiI [K03151; EC 2.8.1.4]
